Alanine and Aspartate Metabolism in an organism or community that the file does not name
Subsystem of SRR9222242.asm1 (Gibbons-Lab/2021_microbiome_course_data), a genome-scale metabolic model of an organism or community that the file does not name. It holds 5 reactions and 8 genes.
The model file names no subsystems; reactions are grouped by the subsystem or pathway that their identifiers have in BiGG, VMH, KEGG or MetaCyc, so a group may be only a fragment of its pathway.

reaction | equation | compartment | EC | gene rule | PMID
Alanine racemase | L-Alanine <=> D-Alanine | cytosol | 5.1.1.1 | k141_113_38 or k141_17_16 | -
L-alanine transaminase | 2-Oxoglutarate + L-Alanine <=> L-Glutamate + Pyruvate | cytosol | 2.6.1.2 | k141_107_58 or k141_108_31 or k141_11_44 or k141_98_93 | -
Aspartate transaminase | 2-Oxoglutarate + L-Aspartate <=> L-Glutamate + Oxaloacetate | cytosol | 2.6.1.1 | k141_107_58 or k141_108_31 or k141_11_44 or k141_98_93 | -
L-asparaginase | L-Asparagine + H2O => L-Aspartate + Ammonium | cytosol | 3.5.1.1, 3.5.1.38, 3.5.5.4 | k141_17_7 | -
Asparagine synthetase | L-Aspartate + ATP + Ammonium => AMP + L-Asparagine + H+ + Diphosphate | cytosol | 6.3.1.1, 6.3.5.4 | k141_17_7 or k141_98_6 | -